Unassigned in Streptococcus mutans ST6
Subsystem of AGORA2 Streptococcus mutans ST6, a genome-scale metabolic model of Streptococcus mutans ST6, version 2.01. It holds 4 reactions and 9 genes.

1. Oxaloacetate Decarboxylase (OAADC), EC 1.1.1.38, 1.1.1.40, 4.1.1.-, 4.1.1.3
   H+ + Oxaloacetate → CO2 + Pyruvate  (cytosol)
   Genes: SMU85_RS02750 or SMU85_RS02720 or SMU85_RS02725 or (WP_050542353.1 or SMU85_RS04205)

2. ATP:(R)-Glycerate 3-Phosphotransferase Ec:2.7.1.31 (r0339)
   ATP + D-glycerate → 3-Phospho-D-glycerate + ADP + H+  (cytosol)
   Genes: (WP_002265584.1 or SMU85_RS01290) or SMU85_RS04285

3. Isocitrate:NADP+ Oxidoreductase (Decarboxylating) Ec:1.1.1.42 (r0422)
   Isocitrate + NADP+ ⇌ oxalatosuccinate(3-) + H+ + NADPH  (cytosol)
   Genes: SMU85_RS07675

4. Oxalosuccinate:NADP+ Oxidoreductase (Decarboxylating) Ec:1.1.1.42 (r0082)
   oxalatosuccinate(3-) + H+ → 2-Oxoglutarate + CO2  (cytosol)
   Genes: SMU85_RS07675